Taurine and hypotaurine metabolism in Anaerostipes hadrus 1 (metagenomic species pangenome msp_0107)
Subsystem of Gut microbiome atlas model msp_0107, a genome-scale metabolic model of Anaerostipes hadrus 1 (metagenomic species pangenome msp_0107). It holds 3 reactions.
The model file names no subsystems; reactions are grouped by the subsystem or pathway that their identifiers have in BiGG, VMH, KEGG or MetaCyc, so a group may be only a fragment of its pathway.

reaction | equation | compartment | EC | gene rule | PMID
rxn00173: Acetyl-CoA:orthophosphate acetyltransferase | Phosphate + Acetyl-CoA + H+ <-> CoA + Acetylphosphate | cytosol | 2.3.1.8 | - | -
rxn00225: ATP:acetate phosphotransferase | ADP + Acetylphosphate -> ATP + Acetate + H+ | cytosol | 2.7.2.1, 2.7.2.15 | - | -
rxn01233: Taurine:2-oxoglutarate aminotransferase | 2-Oxoglutarate + Taurine <-> L-Glutamate + Sulfoacetaldehyde | cytosol | 2.6.1.55 | - | -